One subsystem of SRR9275402.asm1 (Gibbons-Lab/2021_microbiome_course_data), a genome-scale metabolic model of an organism or community that the file does not name: 114 reactions and 101 genes.
The model file names no subsystems; reactions are grouped by the subsystem or pathway that their identifiers have in BiGG, VMH, KEGG or MetaCyc, so a group may be only a fragment of its pathway.

reaction | equation | compartment | EC | gene rule | PMID
4-amino-4-deoxychorismate synthase | Chorismate + L-Glutamine -> 4-amino-4-deoxychorismate + L-Glutamate | cytosol | 2.6.1.85 | k141_248_32 or k141_250_8 or (k141_248_32 and k141_248_33) or (k141_248_32 and k141_250_8) | -
4-aminobenzoate synthase | 4-amino-4-deoxychorismate -> 4-Aminobenzoate + H+ + Pyruvate | cytosol | 4.1.3.38 | k141_248_32 or k141_250_8 | -
Dihydropteroate synthase | 4-Aminobenzoate + 6-hydroxymethyl-dihydropterin pyrophosphate -> Dihydropteroate + Diphosphate | cytosol | 2.5.1.15 | k141_367_55 | -
Dihydrofolate synthase | ATP + Dihydropteroate + L-Glutamate -> ADP + 7,8-Dihydrofolate + H+ + Phosphate | cytosol | 6.3.2.12, 6.3.2.17 | k141_250_130 | -
Dihydrofolate reductase | 7,8-Dihydrofolate + H+ + NADPH <-> NADP+ + 5,6,7,8-Tetrahydrofolate | cytosol | 1.5.1.3 | k141_372_143 or k141_372_144 or k141_372_31 | -
1-deoxy-D-xylulose 5-phosphate synthase | Glyceraldehyde 3-phosphate + H+ + Pyruvate -> CO2 + 1-deoxy-D-xylulose 5-phosphate | cytosol | 2.2.1.7 | k141_372_321 or k141_9_19 | -
1-deoxy-D-xylulose reductoisomerase | 1-deoxy-D-xylulose 5-phosphate + H+ + NADPH -> 2-C-methyl-D-erythritol 4-phosphate + NADP+ | cytosol | 1.1.1.267 | k141_214_35 | -
2-C-methyl-D-erythritol 4-phosphate cytidylyltransferase | 2-C-methyl-D-erythritol 4-phosphate + CTP + H+ -> 4-(cytidine 5'-diphospho)-2-C-methyl-D-erythritol + Diphosphate | cytosol | 2.7.7.60 | k141_214_22 or k141_367_15 | -
4-(cytidine 5'-diphospho)-2-C-methyl-D-erythritol kinase | 4-(cytidine 5'-diphospho)-2-C-methyl-D-erythritol + ATP -> 2-phospho-4-(cytidine 5'-diphospho)-2-C-methyl-D-erythritol + ADP + H+ | cytosol | 2.7.1.148 | k141_167_50 | -
2-C-methyl-D-erythritol 2,4-cyclodiphosphate synthase | 2-phospho-4-(cytidine 5'-diphospho)-2-C-methyl-D-erythritol -> 2-C-methyl-D-erythritol 2,4-cyclodiphosphate + CMP | cytosol | 4.6.1.12 | k141_214_22 | -
2C-methyl-D-erythritol 2,4 cyclodiphosphate dehydratase | 2-C-methyl-D-erythritol 2,4-cyclodiphosphate + NADH -> 1-hydroxy-2-methyl-2-(E)-butenyl 4-diphosphate + H2O + NAD+ | cytosol | - | k141_225_16 | -
1-hydroxy-2-methyl-2-(E)-butenyl 4-diphosphate reductase (dmpp) | 1-hydroxy-2-methyl-2-(E)-butenyl 4-diphosphate + H+ + NADH -> Dimethylallyl diphosphate + H2O + NAD+ | cytosol | 1.17.1.2 | k141_109_8 or k141_372_157 | -
Dimethylallyltranstransferase | Dimethylallyl diphosphate + Isopentenyl diphosphate -> Geranyl diphosphate + Diphosphate | cytosol | 2.5.1.1 | k141_166_30 or k141_372_154 | -
Geranyltranstransferase | Geranyl diphosphate + Isopentenyl diphosphate -> Farnesyl diphosphate + Diphosphate | cytosol | 2.5.1.10 | k141_166_30 or k141_23_14 or k141_372_154 | -
Octaprenyl pyrophosphate synthase | Farnesyl diphosphate + 5 Isopentenyl diphosphate -> All-trans-Octaprenyl diphosphate + 5 Diphosphate | cytosol | 2.5.1.90 | k141_166_30 | -
1,4-dihydroxy-2-naphthoate octaprenyltransferase | 1,4-Dihydroxy-2-naphthoate + H+ + All-trans-Octaprenyl diphosphate -> 2-Demethylmenaquinol 8 + CO2 + Diphosphate | cytosol | 2.5.1.74 | - | -
S-adenosylmethione:2-demthylmenaquinole methyltransferase (menaquinone 8) | 2-Demethylmenaquinol 8 + S-Adenosyl-L-methionine -> S-Adenosyl-L-homocysteine + H+ + Menaquinol 8 | cytosol | 2.1.1.163 | k141_435_79 | -
Undecaprenyl diphosphate synthase | Farnesyl diphosphate + 8 Isopentenyl diphosphate + H+ -> 8 Diphosphate + Undecaprenyl diphosphate | cytosol | 2.5.1.31 | k141_23_14 or (k141_166_30 and k141_23_14) | -
1-hydroxy-2-methyl-2-(E)-butenyl 4-diphosphate reductase (ipdp) | 1-hydroxy-2-methyl-2-(E)-butenyl 4-diphosphate + H+ + NADH -> H2O + Isopentenyl diphosphate + NAD+ | cytosol | 1.17.1.2 | k141_109_8 | -
Pyridoxine 5'-phosphate synthase | 1-deoxy-D-xylulose 5-phosphate + NAD+ + O-Phospho-4-hydroxy-L-threonine -> CO2 + 2 H2O + H+ + NADH + Pyridoxine 5'-phosphate + Phosphate | cytosol | - | k141_367_20 or k141_412_17 or (k141_367_20 and k141_412_17) | -
Pyridoxine 5'-phosphate oxidase | O2 + Pyridoxine 5'-phosphate -> Hydrogen peroxide + Pyridoxal 5'-phosphate | cytosol | 1.4.3.5 | k141_214_64 | -
D-alanine transaminase | D-Alanine + Pyridoxal 5'-phosphate -> Pyridoxamine 5'-phosphate + Pyruvate | cytosol | - | k141_102_113 or k141_103_83 | -
Hypothetical enyme | H2O + Pyridoxamine 5'-phosphate -> Phosphate + Pyridoxamine | cytosol | 3.1.3.74 | - | -
Pyridoxamine kinase | ATP + Pyridoxamine -> ADP + H+ + Pyridoxamine 5'-phosphate | cytosol | 2.7.1.35 | k141_23_19 | -
Pyridoxamine 5'-phosphate oxidase | H2O + O2 + Pyridoxamine 5'-phosphate -> Hydrogen peroxide + Ammonium + Pyridoxal 5'-phosphate | cytosol | 1.4.3.5 | k141_214_64 | -
Alanine transaminase | L-Alanine + Pyridoxal 5'-phosphate -> Pyridoxamine 5'-phosphate + Pyruvate | cytosol | - | k141_102_113 or k141_103_83 | -
Pyridoxal 5-phosphate phosphatase | H2O + Pyridoxal 5'-phosphate -> Phosphate + Pyridoxal | cytosol | 3.1.3.74 | k141_102_20 | -
Pyridoxal 5-phosphate synthase | Glyceraldehyde 3-phosphate + L-Glutamine + D-Ribulose 5-phosphate <-> L-Glutamate + 3 H2O + H+ + Phosphate + Pyridoxal 5'-phosphate | cytosol | 4.3.3.6 | - | -
Glutamyl-tRNA synthetase | ATP + L-Glutamate + TRNA (Glu) -> AMP + L-Glutamyl-tRNA(Glu) + Diphosphate | cytosol | 6.1.1.17, 6.1.1.24 | k141_174_11 or k141_289_106 | -
Glutamyl-tRNA reductase | L-Glutamyl-tRNA(Glu) + H+ + NADPH -> L-Glutamate 1-semialdehyde + NADP+ + TRNA (Glu) | cytosol | 1.2.1.70 | - | -
Glutamate-1-semialdehyde aminotransferase | L-Glutamate 1-semialdehyde <-> 5-Amino-4-oxopentanoate | cytosol | 5.4.3.8 | - | -
O-Phospho-4-hydroxy-L-threonine:2-oxoglutarate aminotransferase | L-Glutamate + 2-Oxo-3-hydroxy-4-phosphobutanoate <-> 2-Oxoglutarate + O-Phospho-4-hydroxy-L-threonine | cytosol | 2.6.1.52 | k141_102_13 | -
2-oxoglutarate decarboxylase | 2-Oxoglutarate + H+ + Thiamine diphosphate -> CO2 + Succinate semialdehyde-thiamin diphosphate anion | cytosol | 4.1.1.71 | k141_186_128 | -
2-succinyl-6-hydroxy-2,4-cyclohexadiene 1-carboxylate synthase | Isochorismate + Succinate semialdehyde-thiamin diphosphate anion -> 2-Succinyl-6-hydroxy-2,4-cyclohexadiene-1-carboxylate + Pyruvate + Thiamine diphosphate | cytosol | - | k141_186_128 | -
O-succinylbenzoate-CoA synthase | 2-Succinyl-6-hydroxy-2,4-cyclohexadiene-1-carboxylate -> H2O + O-Succinylbenzoate | cytosol | 4.2.1.113 | - | -
O-succinylbenzoate-CoA ligase | ATP + CoA + O-Succinylbenzoate -> AMP + Diphosphate + O-Succinylbenzoyl-CoA | cytosol | 6.2.1.26 | k141_390_104 | -
1,4-dihydroxy-2-napthoyl-CoA synthase | H+ + O-Succinylbenzoyl-CoA -> 1,4-dihydroxy-2-napthoyl-CoA + H2O | cytosol | - | k141_186_127 | -
1,4-dihydroxy-2-napthoyl-CoA thioesterase | 1,4-dihydroxy-2-napthoyl-CoA + H2O -> CoA + 1,4-Dihydroxy-2-naphthoate + H+ | cytosol | - | - | -
Naphthoate synthase | O-Succinylbenzoyl-CoA -> CoA + 1,4-Dihydroxy-2-naphthoate | cytosol | 4.1.3.36 | k141_186_127 | -
Thiamin pyrophosphatase | H2O + Thiamine diphosphate -> H+ + Phosphate + Thiamin monophosphate | cytosol | 3.6.1.-, 3.6.1.15 | k141_23_265 | -
Thiamine-phosphate kinase | ATP + Thiamin monophosphate -> ADP + Thiamine diphosphate | cytosol | 2.7.4.16 | k141_221_12 | -
2-succinyl-5-enolpyruvyl-6-hydroxy-3-cyclohexene-1-carboxylate synthase | 2-Oxoglutarate + H+ + Isochorismate -> 2-succinyl-5-enolpyruvyl-6-hydroxy-3-cyclohexene-1-carboxylate + CO2 | cytosol | 2.2.1.9 | k141_186_128 | -
2-succinyl-6-hydroxy-2,4-cyclohexadiene 1-carboxylate synthase | 2-succinyl-5-enolpyruvyl-6-hydroxy-3-cyclohexene-1-carboxylate -> 2-Succinyl-6-hydroxy-2,4-cyclohexadiene-1-carboxylate + Pyruvate | cytosol | 4.2.99.20 | k141_186_128 | -
4-Hydroxy-L-threonine synthase | H2O + O-Phospho-4-hydroxy-L-threonine -> 4-Hydroxy-L-threonine + Phosphate | cytosol | 4.2.3.1 | k141_247_39 | -
4-Hydroxy-L-threonine kinase | 4-Hydroxy-L-threonine + ATP -> ADP + H+ + O-Phospho-4-hydroxy-L-threonine | cytosol | 2.7.1 | - | -
Pyridoxine 5-phosphate phosphatase | H2O + Pyridoxine 5'-phosphate -> Phosphate + Pyridoxine | cytosol | 3.1.3.74 | k141_102_20 | -
Pyridoxine kinase | ATP + Pyridoxine -> ADP + H+ + Pyridoxine 5'-phosphate | cytosol | 2.7.1.35 | k141_23_19 | -
Thiazole phosphate synthesis | ATP + L-Cysteine + 1-deoxy-D-xylulose 5-phosphate + L-Tyrosine -> 4-Hydroxy-benzyl alcohol + 4-Methyl-5-(2-phosphoethyl)-thiazole + L-Alanine + AMP + CO2 + H2O + H+ + Diphosphate | cytosol | - | k141_176_40 or k141_372_6 or k141_389_21 or k141_389_26 or (k141_176_40 and k141_389_21) or (k141_389_21 and k141_389_22 and k141_389_26) or (k141_176_40 and k141_389_21 and k141_389_22 and k141_389_26) or (k141_389_21 and k141_389_22 and k141_389_26 and k141_389_28) | -
Thiamine-phosphate diphosphorylase | 2-Methyl-4-amino-5-hydroxymethylpyrimidine diphosphate + 4-Methyl-5-(2-phosphoethyl)-thiazole + H+ -> Diphosphate + Thiamin monophosphate | cytosol | 2.5.1.3 | k141_289_152 or k141_389_27 | -
8-amino-7-oxononanoate synthase | L-Alanine + H+ + Pimeloyl-CoA <-> 8-Amino-7-oxononanoate + CO2 + CoA | cytosol | 2.3.1.47 | k141_181_13 or k141_23_102 or k141_390_161 | -
Adenosylmethionine-8-amino-7-oxononanoate transaminase | 8-Amino-7-oxononanoate + S-Adenosyl-L-methionine <-> S-Adenosyl-4-methylthio-2-oxobutanoate + 7,8-Diaminononanoate | cytosol | 2.6.1.62 | k141_390_160 | -
Dethiobiotin synthase | ATP + CO2 + 7,8-Diaminononanoate -> ADP + Dethiobiotin + 3 H+ + Phosphate | cytosol | 6.3.3.3 | k141_390_164 | -
Biotin synthase (ala-L producing) | L-Cysteine + Dethiobiotin <-> L-Alanine + Biotin + 2 H+ | cytosol | - | k141_390_159 | -
Biotin synthase | Dethiobiotin + 2 Sulfur <-> Biotin + Hydrogen sulfide | cytosol | 2.8.1.6 | k141_372_5 or k141_390_159 | -
Biotin synthase | S-Adenosyl-L-methionine + Dethiobiotin + Sulfur -> Biotin + 5'-Deoxyadenosine + H+ + L-Methionine | cytosol | 2.8.1.6 | k141_390_159 | -
5'-deoxyadenosine nuclosidase | 5'-Deoxyadenosine + H2O -> 5'-deoxyribose + Adenine | cytosol | - | k141_23_83 | -
DTBTST | 2 S-Adenosyl-L-methionine + Dethiobiotin + Sulfur -> Biotin + 2 5'-Deoxyadenosine + 2 L-Methionine | cytosol | - | k141_390_159 | -
Adenosyl cobinamide kinase | Adenosyl cobinamide + ATP -> Adenosyl cobinamide phosphate + ADP + H+ | cytosol | 2.7.1.156 | k141_181_28 | -
4-amino-2-methyl-5-phosphomethylpyrimidine synthetase | 5-amino-1-(5-phospho-D-ribosyl)imidazole + H2O + NAD+ -> 4-Amino-2-methyl-5-phosphomethylpyrimidine + 2 Formate + 3 H+ + NADH | cytosol | - | k141_389_25 | -
Phosphomethylpyrimidine kinase | 4-Amino-2-methyl-5-phosphomethylpyrimidine + ATP -> 2-Methyl-4-amino-5-hydroxymethylpyrimidine diphosphate + ADP | cytosol | 2.7.4.7 | k141_23_19 or k141_289_152 | -
Aspartate 1-decarboxylase | L-Aspartate + H+ -> Beta-Alanine + CO2 | cytosol | 4.1.1.11, 4.1.1.15 | k141_289_51 or k141_331_57 | -
Pantothenate synthase | Beta-Alanine + ATP + (R)-Pantoate -> AMP + H+ + (R)-Pantothenate + Diphosphate | cytosol | 6.3.2.1 | k141_331_58 | -
L-aspartate oxidase | L-Aspartate + Ubiquinone-8 -> H+ + Iminoaspartate + Ubiquinol-8 | cytosol | - | k141_23_232 | -
Quinolinate synthase | Dihydroxyacetone phosphate + Iminoaspartate -> 2 H2O + Phosphate + Quinolinate | cytosol | 2.5.1.72 | k141_23_263 | -
Nicotinate-nucleotide diphosphorylase (carboxylating) | 2 H+ + 5-Phospho-alpha-D-ribose 1-diphosphate + Quinolinate -> CO2 + Nicotinate D-ribonucleotide + Diphosphate | cytosol | 2.4.2.19 | k141_186_35 | -
L-aspartate oxidase | L-Aspartate + Menaquinone 8 -> H+ + Iminoaspartate + Menaquinol 8 | cytosol | - | k141_23_232 | -
L-aspartate oxidase | L-Aspartate + Fumarate -> H+ + Iminoaspartate + Succinate | cytosol | 1.5.99 | k141_23_232 | -
L-aspartate oxidase | L-Aspartate + O2 -> Hydrogen peroxide + H+ + Iminoaspartate | cytosol | 1.4.3.16 | k141_23_232 | -
6-carboxyhexanoate-CoA ligase | ATP + CoA + Pimelate -> AMP + Pimeloyl-CoA + Diphosphate | cytosol | 6.2.1.14 | - | -
3,4-Dihydroxy-2-butanone-4-phosphate synthase | D-Ribulose 5-phosphate -> 3,4-dihydroxy-2-butanone 4-phosphate + Formate | cytosol | 4.1.99.12 | k141_357_18 or k141_372_16 | -
Riboflavin synthase | 4-(1-D-Ribitylamino)-5-aminouracil + 3,4-dihydroxy-2-butanone 4-phosphate -> 6,7-Dimethyl-8-(1-D-ribityl)lumazine + 2 H2O + Phosphate | cytosol | 2.5.1.78, 2.5.1.9 | k141_390_106 or k141_390_2 or (k141_390_106 and k141_390_2) | -
Riboflavin synthase | 2 6,7-Dimethyl-8-(1-D-ribityl)lumazine -> 4-(1-D-Ribitylamino)-5-aminouracil + Riboflavin C17H20N4O6 | cytosol | 2.5.1.9 | k141_390_106 or k141_390_2 or (k141_390_106 and k141_390_2) | -
Riboflavin kinase | ATP + Riboflavin C17H20N4O6 -> ADP + FMN C17H19N4O9P + H+ | cytosol | 2.7.1.26 | k141_166_118 | -
FMN adenylyltransferase | ATP + FMN C17H19N4O9P + H+ -> FAD + Diphosphate | cytosol | 2.7.7.2 | k141_166_118 | -
FMN reductase | FMN C17H19N4O9P + H+ + NADH -> Reduced FMN + NAD+ | cytosol | 1.5.1.-, 1.5.1.36, 1.5.1.39, 1.5.1.41, 1.5.1.42 | - | -
2,3-dihydroxybenzoylserine hydrolase | 2,3-dihydroxybenzoylserine + H2O -> 2,3-Dihydroxybenzoate + L-Serine | cytosol | - | - | -
2,3-dihydro-2,3-dihydroxybenzoate dehydrogenase | 2,3-Dihydro-2,3-dihydroxybenzoate + NAD+ <-> 2,3-Dihydroxybenzoate + H+ + NADH | cytosol | 1.3.1.28 | k141_372_31 | -
1-Deoxy-D-xylulose kinase | ATP + 1-deoxy-D-xylulose -> ADP + 1-deoxy-D-xylulose 5-phosphate + H+ | cytosol | 2.7.1 | k141_289_119 | -
Erythrose 4-phosphate dehydrogenase | D-Erythrose 4-phosphate + H2O + NAD+ <-> 4-Phospho-D-erythronate + 2 H+ + NADH | cytosol | 1.2.1.72 | k141_457_50 | -
Erythronate 4-phosphate (4per) dehydrogenase | 4-Phospho-D-erythronate + NAD+ <-> H+ + NADH + 2-Oxo-3-hydroxy-4-phosphobutanoate | cytosol | 1.1.1.290 | k141_23_176 or k141_402_37 | -
GDP diphosphokinase | ATP + GDP -> AMP + H+ + Guanosine 3',5'-bis(diphosphate) | cytosol | 2.7.6.5 | k141_372_180 or k141_390_146 | -
Guanosine-3',5'-bis(diphosphate) 3'-diphosphatase | H2O + Guanosine 3',5'-bis(diphosphate) -> GDP + Diphosphate | cytosol | 3.1.7.2 | k141_372_180 or k141_435_113 | -
Glutathione oxidoreductase | Oxidized glutathione + H+ + NADPH <-> 2 Reduced glutathione + NADP+ | cytosol | 1.8.1.7 | k141_186_132 | -
GTP cyclohydrolase I | GTP + H2O -> 2-Amino-4-hydroxy-6-(erythro-1,2,3-trihydroxypropyl)dihydropteridine triphosphate + Formate + H+ | cytosol | 3.5.4.16 | k141_367_7 | -
Dihydroneopterin triphosphate pyrophosphatase | 2-Amino-4-hydroxy-6-(erythro-1,2,3-trihydroxypropyl)dihydropteridine triphosphate + H2O -> Dihydroneopterin monophosphate + H+ + Diphosphate | cytosol | 3.6.1.67 | k141_138_71 or k141_176_69 or k141_247_2 or k141_331_54 | -
Dihydroneopterin monophosphate dephosphorylase | Dihydroneopterin monophosphate + H2O -> Dihydroneopterin + Phosphate | cytosol | 3.6.1.- | k141_138_71 or k141_247_2 | -
Dihydroneopterin aldolase reversible | Dihydroneopterin <-> 6-hydroxymethyl dihydropterin + Glycolaldehyde | cytosol | 4.1.2.25 | k141_102_105 or k141_354_67 | -
6-hydroxymethyl-dihydropterin pyrophosphokinase | 6-hydroxymethyl dihydropterin + ATP -> 6-hydroxymethyl-dihydropterin pyrophosphate + AMP + H+ | cytosol | 2.7.6.3 | k141_23_290 or k141_367_55 | -
GTP cyclohydrolase II (25drapp) | GTP + 3 H2O -> 2,5-Diamino-6-(ribosylamino)-4-(3H)-pyrimidinone 5'-phosphate + Formate + 2 H+ + Diphosphate | cytosol | 3.5.4.25 | k141_357_18 | -
Diaminohydroxyphosphoribosylaminopryrimidine deaminase (25drapp) | 2,5-Diamino-6-(ribosylamino)-4-(3H)-pyrimidinone 5'-phosphate + H2O + H+ -> 5-Amino-6-(5'-phosphoribosylamino)uracil + Ammonium | cytosol | 3.5.4.26 | k141_23_12 | -
5-amino-6-(5-phosphoribosylamino)uracil reductase | 5-Amino-6-(5'-phosphoribosylamino)uracil + H+ + NADPH -> 5-Amino-6-(5'-phosphoribitylamino)uracil + NADP+ | cytosol | 1.1.1.193 | k141_23_12 | -
Pyrimidine phosphatase | 5-Amino-6-(5'-phosphoribitylamino)uracil + H2O -> 4-(1-D-Ribitylamino)-5-aminouracil + Phosphate | cytosol | 3.1.3.-, 3.1.3.104 | k141_412_12 or k141_413_46 or (k141_390_106 and k141_390_2) | -
GTP diphosphokinase | ATP + GTP -> AMP + Guanosine 3'-diphosphate 5'-triphosphate + H+ | cytosol | 2.7.6.5 | k141_372_180 or k141_390_146 | -
Guanosine 3'-diphosphate 5'-triphosphate 3'-diphosphatase | Guanosine 3'-diphosphate 5'-triphosphate + H2O -> GTP + Diphosphate | cytosol | 3.1.7.2 | k141_372_180 or k141_435_113 | -
Guanosine-5'-triphosphate,3'-diphosphate diphosphatase | Guanosine 3'-diphosphate 5'-triphosphate + H2O -> H+ + Phosphate + Guanosine 3',5'-bis(diphosphate) | cytosol | 3.6.1.11, 3.6.1.40 | k141_138_38 | -
Hydroxyethylthiazole kinase | 4-Methyl-5-(2-hydroxyethyl)-thiazole + ATP -> 4-Methyl-5-(2-phosphoethyl)-thiazole + ADP + H+ | cytosol | 2.7.1.50 | k141_367_16 or k141_372_6 or k141_389_27 | -
Hydroxymethylpyrimidine kinase (ATP) | 4-Amino-5-hydroxymethyl-2-methylpyrimidine + ATP -> 4-Amino-2-methyl-5-phosphomethylpyrimidine + ADP + H+ | cytosol | 2.7.1.49 | k141_289_152 | -
Isochorismate synthase | Chorismate <-> Isochorismate | cytosol | 5.4.4.2 | k141_186_128 or k141_186_129 | -
Isochorismatase | H2O + Isochorismate -> 2,3-Dihydro-2,3-dihydroxybenzoate + Pyruvate | cytosol | 3.3.2.1 | - | -
3-methyl-2-oxobutanoate hydroxymethyltransferase | 3-Methyl-2-oxobutanoate + H2O + 5,10-Methylenetetrahydrofolate -> 2-Dehydropantoate + 5,6,7,8-Tetrahydrofolate | cytosol | 2.1.2.11 | k141_390_130 | -
2-dehydropantoate 2-reductase | 2-Dehydropantoate + H+ + NADPH -> NADP+ + (R)-Pantoate | cytosol | 1.1.1.169 | k141_435_96 | -
NAD diphosphatase | H2O + NAD+ -> AMP + 2 H+ + NMN | cytosol | 3.6.1.22, 3.6.1.9 | k141_102_76 or k141_331_54 | -
Nicotinamide-nucleotide adenylyltransferase | ATP + H+ + NMN -> NAD+ + Diphosphate | cytosol | 2.7.7.1, 2.7.7.18 | k141_214_26 | -
Nicotinamide-nucleotide amidase | H2O + NMN -> Ammonium + Nicotinate D-ribonucleotide | cytosol | 3.5.1.42 | k141_102_50 | -
NAD kinase | ATP + NAD+ -> ADP + H+ + NADP+ | cytosol | 2.7.1.23 | k141_367_21 | -
NAD synthase (nh3) | ATP + Deamino-NAD+ + Ammonium -> AMP + H+ + NAD+ + Diphosphate | cytosol | 6.3.1.5, 6.3.5.1 | k141_186_25 | -
Phosphopantothenate-cysteine ligase | D-4'-Phosphopantothenate + CTP + L-Cysteine -> N-((R)-4-Phosphopantothenoyl)-L-cysteine + CMP + H+ + Diphosphate | cytosol | 6.3.2.5 | k141_331_67 | -
Phosphopantothenoylcysteine decarboxylase | N-((R)-4-Phosphopantothenoyl)-L-cysteine + H+ -> CO2 + Pantetheine 4'-phosphate | cytosol | 4.1.1.36 | k141_331_67 | -
Pantetheine-phosphate adenylyltransferase | ATP + H+ + Pantetheine 4'-phosphate -> Dephospho-CoA + Diphosphate | cytosol | 2.7.7.3 | k141_166_53 | -
Dephospho-CoA kinase | ATP + Dephospho-CoA -> ADP + CoA + H+ | cytosol | 2.7.1.24 | k141_336_20 | -
L threonine phosphate decarboxylase | H+ + L-Threonine O-3-phosphate -> D-1-Aminopropan-2-ol O-phosphate + CO2 | cytosol | 4.1.1.81 | k141_23_75 or k141_402_12 | -
Tyrosine lyase | S-Adenosyl-L-methionine + NADPH + L-Tyrosine -> P-Cresol + 5'-Deoxyadenosine + Dehydroglycine + H+ + L-Methionine + NADP+ | cytosol | 4.1.99.19 | k141_389_26 | -
Iron-sulfur cluster damage (peroxide, spontaneous) | 2 [4Fe-4S] iron-sulfur cluster + Hydrogen peroxide + 2 H+ -> 2 [3Fe-4S] damaged iron-sulfur cluster + 2 Iron (Fe3+) + 2 H2O | cytosol | - | none (spontaneous) | -
Iron-sulfur cluster repair | [3Fe-4S] damaged iron-sulfur cluster + Fe2+ -> [4Fe-4S] iron-sulfur cluster | cytosol | - | k141_138_27 | -

Genes: k141_247_39, k141_23_83, k141_248_32, k141_250_8, k141_248_33, k141_181_28, k141_102_113, k141_103_83, k141_390_160, k141_435_79, k141_389_25, k141_181_13, k141_23_102, k141_390_161, k141_23_12, k141_289_51, k141_331_57, k141_23_232, k141_390_159, k141_372_5, k141_167_50, k141_357_18, k141_372_16, k141_390_164, k141_372_31, k141_372_143, k141_372_144, k141_250_130, k141_186_127, k141_102_105, k141_354_67, k141_367_55, k141_166_30, k141_372_154, k141_109_8, k141_372_157, k141_138_71, k141_247_2, k141_176_69, k141_331_54, k141_336_20, k141_435_96, k141_214_35, k141_372_321, k141_9_19, k141_289_119, k141_457_50, k141_138_27, k141_166_118, k141_372_180, k141_390_146, k141_435_113, k141_174_11, k141_289_106, k141_23_14, k141_186_132, k141_367_7, k141_138_38, k141_367_16, k141_372_6, k141_389_27, k141_289_152, k141_23_290, k141_186_128, k141_186_129, k141_225_16, k141_214_22, k141_367_15, k141_390_130, k141_102_76, k141_367_21, k141_186_25, k141_214_26, k141_102_50, k141_186_35, k141_102_13, k141_331_58, k141_214_64, k141_367_20, k141_412_17, k141_102_20, k141_23_176, k141_402_37, k141_412_12, k141_413_46, k141_390_106, k141_390_2, k141_23_19, k141_331_67, k141_166_53, k141_23_263, k141_390_104, k141_23_265, k141_23_75, k141_402_12, k141_176_40, k141_389_21, k141_389_26, k141_389_22, k141_389_28, k141_221_12

Subsystem: Cofactor and Prosthetic Group Biosynthesis